A KEGG organism pathway
Organism: Escherichia coli O18:K1:H7 IHE3034 (ExPEC) (Prokaryotes > Bacteria > Enterobacteria > Escherichia)
Derived from the reference map by orthology, which does not show that the pathway is active here.

## Genes
  recJ (ECOK1_3279): single-stranded-DNA-specific exonuclease RecJ [K07462; EC 3.1.-.-]
  ssb (ECOK1_4560): single-stranded DNA-binding protein [K03111]
  ECOK1_0891: single-strand binding protein family [K03111]
  ECOK1_2674: conserved hypothetical protein [K03111]
  recF (ECOK1_4149): DNA replication and repair protein RecF [K03629]
  recO (ECOK1_2909): DNA repair protein RecO [K03584]
  recR (ECOK1_0454): recombination protein RecR [K06187]
  recA (ECOK1_3071): protein RecA [K03553]
  polA (ECOK1_4333): DNA polymerase I [K02335; EC 2.7.7.7]
  ruvA (ECOK1_1980): Holliday junction DNA helicase RuvA [K03550]
  ruvB (ECOK1_1979): Holliday junction DNA helicase RuvB [K03551; EC 5.6.2.4]
  ruvC (ECOK1_1982): crossover junction endodeoxyribonuclease RuvC [K01159; EC 3.1.21.10]
  recG (ECOK1_4094): ATP-dependent DNA helicase RecG [K03655; EC 5.6.2.4]
  recB (ECOK1_3224): exodeoxyribonuclease V, beta subunit [K03582; EC 3.1.11.5]
  recC (ECOK1_3226): exodeoxyribonuclease V, gamma subunit [K03583; EC 3.1.11.5]
  recD (ECOK1_3223): exodeoxyribonuclease V, alpha subunit [K03581; EC 3.1.11.5]
  dnaE (ECOK1_0185): DNA polymerase III, alpha subunit [K02337; EC 2.7.7.7]
  dnaN (ECOK1_4150): DNA polymerase III, beta subunit [K02338; EC 2.7.7.7]
  dnaX (ECOK1_0452): DNA polymerase III, tau subunit [K02343; EC 2.7.7.7]
  holA (ECOK1_0650): DNA polymerase III, delta subunit [K02340; EC 2.7.7.7]
  holB (ECOK1_1206): DNA polymerase III, delta' subunit [K02341; EC 2.7.7.7]
  dnaQ (ECOK1_0217): DNA polymerase III, epsilon subunit [K02342; EC 2.7.7.7]
  holE (ECOK1_1960): DNA polymerase III, theta subunit [K02345; EC 2.7.7.7]
  holC (ECOK1_4776): DNA polymerase III, chi subunit [K02339; EC 2.7.7.7]
  holD (ECOK1_4883): DNA polymerase III, psi subunit [K02344; EC 2.7.7.7]
  priA (ECOK1_4403): primosomal protein N' [K04066; EC 5.6.2.4]
  priC (ECOK1_0449): primosomal replication protein N'' [K04067]
  dnaT (ECOK1_4871): primosomal protein 1 [K02317]
  ECOK1_2840: hypothetical protein [K02317]

Name of this pathway: Homologous recombination - Escherichia coli O18:K1:H7 IHE3034 (ExPEC)
KEGG pathway eih03440
Class: Genetic Information Processing > Replication and repair
